ecModel_batch (SysBioChalmers/EnzymeConstrained_humanModels): Exchange/demand reactions (part 2 of 2)
Organism: Homo sapiens
1416 reactions and 9 genes.

Boundary reactions, cytosol, closed by default: alpha-tocotrienol; spermine; gamma-tocopherol; citrulline; taurine; 5(S)-HPETE; cystine; anthranilate; folate; nicotinamide; pantothenate; ascorbate; K+; PE-LD pool; AKG; formate; 1D-myo-inositol-1,3,4,5-tetrakisphosphate; 1D-myo-inositol-1,3,4-trisphosphate; D-myo-inositol-1,4,5-trisphosphate; 1D-myo-inositol-1,4-bisphosphate; PC-LD pool; N-acetylmethionine; fatty acid-retinol pool; Chenodeoxycholate; lithocholate; ursodeoxycholate; tauroursodeoxycholate; glycoursodeoxycholate; sulfotaurolithocholate; sulfochenodeoxycholate; Tyr-194 Of Apo-Glycogenin Protein (Primer For Glycogen Synthesis); alpha-tocopherol; biotin; (4Z,7Z,10Z,13Z,16Z,19Z)-docosahexaenoyl-CoA; choline; cholate; CoA; DHA; glycochenodeoxycholate; 13-Docosenoyl Coenzyme A; FAD; glycocholate; glycogenin G4G7; palmitate; linoleate; linoleoyl-CoA; linolenoyl-CoA; gamma-linolenoyl-CoA; NAD+; NADP+; oleoyl-CoA; palmitoyl-CoA; pyridoxamine; pyridoxal; pyridoxine; Fatty Acid Retinol; retinol; stearoyl-CoA; taurocholate; taurochenodeoxycholate; taurodeoxycholate; THF; thiamin-PP; thiamin-PPP; EPA; (5Z,8Z,11Z,14Z,17Z)-eicosapentaenoyl-CoA; vitamin D3; 3alpha,7alpha-dihydroxy-5beta-cholestanate; 3alpha,7alpha,12alpha-trihydroxy-5beta-cholestanate; 5beta-cholestane-3alpha,7alpha,26-triol; 7alpha-hydroxycholest-4-en-3-one; 7alpha,12alpha-dihydroxycholest-4-en-3-one; 7-Ketolithocholate; 3alpha,12alpha-dihydroxy-5beta-cholanate; 5beta-cholestane-3alpha,7alpha,12alpha,24s,25-pentol; 3,4-dihydroxyphenylacetaldehyde; nitrite; creatine-phosphate; Na+; 12-Dehydrocholic acid; 12-Oxodeoxycholic acid; 12oxo-3alpha,7alpha-Dihydroxy-5beta-cholan-24-oic acid; 3-Dehydrochenodeoxychollyc acid; 7oxo-3alpha-hydroxy-5beta-cholan-24-oic acid; 3-Dehydrocholic acid; 3oxo-7alpha,12alpha-Dihydroxy-5beta-cholan-24-oic acid; 3-dehydro-Deoxycholate; 3-dehydro-Lithocholate; 7-Dehydrochenodeoxycholic acid; 7oxo-3alpha-hydroxy-5beta-cholan-24-oic acid; 7-Dehydrocholic acid; 7-Oxodeoxycholic acid; 7oxo-3alpha,12alpha-Dihydroxy-5beta-cholan-24-oic acid; Cholic acid-24glucuronide, CA-24G; Cholic acid 3-sulfate; Chenodeoxycholic acid-24glucuronide, CDCA-24G; Chenodeoxycholic acid-3glucuronide, CDCA-3G; Coprostanol; Deoxycholic acid-24glucuronide, CDA-24G; Deoxycholic acid-3glucuronide, CDA-3G; Deoxycholic acid 3-sulfate; Glycocholic acid 3-sulfate; Glycochenodeoxycholic acid 3-sulfate; Glycodeoxycholic acid 3-sulfate; Glycoursodeoxycholic acid 3-sulfate; Hyocholic acid-24glucuronide, HCA-24G; Hyocholic acid-6glucuronide, HCA-6G; Hyodeoxycholic acid-24glucuronide, HDCA-24G; Hyodeoxycholic acid-6glucuronide, HDCA-6G; Hyocholic acid; gamma-Muricholate; Isochenodeoxycholic acid; 3beta,7alpha-Dihydroxy-5beta-cholanic acid; Isochenodeoxycholic acid; 3beta,7alpha,12alpha-Trihydroxy-5beta-cholanic acid; Lithocholic acid-24glucuronide, CDCA-24G; Lithocholic acid-3glucuronide, CDCA-3G; Lithocholic acid 3-sulfate; Taurocholic acid 3-sulfate; Taurochenodeoxycholic acid 3-sulfate; Taurodeoxycholic acid 3-sulfate; Taurohyocholic acid; N-(3alpha,6alpha,7alpha-Trihydroxy-5beta-cholan-24-oyl)taurine; Tauroursodeoxycholic acid 3-sulfate; Ursocholic acid; 3alpha,7beta,12alpha-Trihydroxy-5beta-cholan-24-oic acid; 3alpha,7beta,12alpha-Trihydroxy-5beta-cholanic acid; 7beta-Hydroxyisocholic acid; 7-Epicholic acid; Ursodeoxycholic acid 3-sulfate; histidine; isoleucine; leucine; lysine; methionine; phenylalanine; threonine; tryptophan; valine; alanine; arginine; asparagine; aspartate; cysteine; glutamine; glutamate; proline; serine; tyrosine; glycine; 5-S-glutathionyl-L-dopa; 5-S-glutathionyl-dopamine; dopaminochrome; 4-aminobutyrate; dopamine; serotonin; adrenaline; acetylcholine; histamine; 4-hydroxy-2-quinolinecarboxylic acid; noradrenaline; tyramine; kynurenine.

Boundary reactions, mitochondria, closed by default: dATP; dCTP; dGTP; dTTP; trans-4-hydroxy-L-proline; cob(II)alamin; cob(I)alamin; biotin.

Boundary reactions, nucleus, closed by default: dATP; dCTP; dGTP; dTTP; ITP; 15(S)-HPETE; biotin.

Boundary reactions, endoplasmic reticulum, closed by default: dem2emgacpail; dgpi; ethanolamine-phosphate; gpi; m3gacpail; mem2emgacpail; glycophosphatidylinositol-(GPI)-anchored-protein-precursor; PE-LD pool; palmitoyl-CoA; 15(S)-HPETE; L-serine.

Boundary reactions, Golgi apparatus, closed by default: disialyl-T antigen; sialyl-Tn antigen; T-antigen; GD3.

Boundary reactions, peroxisome, closed by default: Na+; 15(S)-HPETE.

Boundary reactions, extracellular, enters the system: benzo[a]pyrene; naphthalene; aflatoxin B1; trichloroethene; bromobenzene; 7,12-dimethylbenz[a]anthracene; 4-(n-nitrosomethylamino)-1-(3-pyridyl)-1-butanone; 1-nitronaphthalene; 1,1-dichloroethylene; 1,2-dibromoethane; chylomicron; propanoate; butyrate; valeric acid; hexanoic acid; heptylic acid; octanoic acid; nonanoic acid; decanoic acid; undecylic acid; NEFA blood pool in; glucose; linoleate; linolenate; histidine; isoleucine; leucine; lysine; methionine; phenylalanine; threonine; tryptophan; valine; H2O; O2; VLDL; chylomicron remnant; VLDL remnant; LDL remnant; CO2; alanine; asparagine; glutamine; tyrosine; cysteine; arginine; glycine; proline; serine; aspartate; glutamate; Pi; NH3; sulfate; urate; Fe2+; Na+; HCO3-; H+; zinc; K+; Ca2+; choline; ethanolamine; glycerol; acetate; ornithine; 4-aminobutyrate; dopamine; noradrenaline; 5-hydroxy-L-tryptophan; adrenaline; Fe3+; D-aspartate; D-alanine; ethanol; 5-formyl-THF; PNP; thiamin-P; thiamin-PPP; heme; biotin; biocytin; heparan sulfate proteoglycan; keratan sulfate I; keratan sulfate I, degradation product 1; keratan sulfate II (core 2-linked); keratan sulfate II (core 4-linked); chondroitin sulfate A (GalNAc4S-GlcA) proteoglycan; chondroitin sulfate B - dermatan sulfate (IdoA2S-GalNAc4S) proteoglycan; chondroitin sulfate C (GalNAc6S-GlcA) proteoglycan; chondroitin sulfate D (GlcNAc6S-GlcA2S) proteoglycan; chondroitin sulfate E (GalNAc4,6diS-GlcA) proteoglycan; hyaluronate; de-Fuc form of PA6; PA6; n2m2nmasn; estradiol-17beta 3-glucuronide; acetoacetate; pyruvate; (R)-3-hydroxybutanoate; L-lactate; D-lactate; mannose; fructose; galactose; riboflavin; pantothenate; folate; chloride; alpha-tocopherol; alpha-tocotrienol; gamma-tocopherol; gamma-tocotrienol; ITP; dITP; ascorbate; thiamin; hydrogen-cyanide; homoserine; oxalate; chitin-component; lipoic acid; glucosamine; selenate; 2-acetyl-1-alkyl-sn-glycero-3-phosphocholine; citrulline; glycophosphatidylinositol-(GPI)-anchored-protein-precursor; 10-formyl-THF; 10-formyl-THF-glu(5); 10-formyl-THF-glu(6); 10-formyl-THF-glu(7); 2-hydroxybutyrate; L-dopa; cGMP; 5alpha-dihydrotestosterone-glucuronide; pentaglutamyl-folate(DHF); 5-methyl-THF; pentaglutamyl-folate(THF); hexaglutamyl-folate(DHF); hexaglutamyl-folate(THF); heptaglutamyl-folate(DHF); heptaglutamyl-folate(THF); acetone; acetylcholine; adenine; adenosine; ADP; etiocholan-3alpha-ol-17-one 3-glucuronide; 1-alkyl-2-lysoglycerol-3-phosphocholine.

Boundary reactions, extracellular, enters the system: AKG; beta-alanine; AMP; androsterone-glucuronide; 20alpha-hydroxy-4-pregnen-3-one; aquacob(III)alamin; L-arabinose; bilirubin-bisglucuronoside; bilirubin-monoglucuronoside; cAMP; cys-gly; cholate; glycocholate; taurocholate; glycochenodeoxycholate; taurochenodeoxycholate; cholesterol; citrate; CMP; creatine; cytosine; L-carnitine; cytidine; deoxycytidine; deoxyadenosine; deoxyguanosine; dehydroascorbic acid; dehydroepiandrosterone sulfate; dihydrofolate; digalactosylceramidesulfate; deoxyinosine; deoxyuridine; ebastine; 16-glucuronide-estriol; estrone-glucuronide; estrone 3-sulfate; formate; 6-deoxy-L-galactose; (5-L-glutamyl)-L-amino acid; GDP; GMP; GQ1b; guanosine; GSSG; GSH; GTP; guanine; H2O2; hypoxanthine; IDP; IMP; inositol; inosine; cystine; leukotriene C4; LTD4; leukotriene E4; maltose; maltotriose; methanol; O2-; hydroxide; progesterone; D-proline; prostaglandin E1; prostaglandin E2; prostaglandin F2alpha; pyridoxamine; retinoate; sphingosine-1-phosphate; serotonin; sucrose; D-tagatose; taurine; THF; thymine; thymidine; thyroxine; trehalose; triiodothyronine; testosterone glucuronide; UDP; UMP; uracil; urea; uridine; UTP; 16-hydroxyhexadecanoic acid; galactosylglycerol; maltodecaose; XTP; etiocholanolone; ADP-glucose; ADP-mannose; hyodeoxycholate; 4-nitrophenyl-phosphate; 5-L-gamma-glutamyl; D-glucitol; spermine dialdehyde; coproporphyrin I; coproporphyrin III; spermine; adrenic acid; eicosanoate; arachidonate; ATP; DPA; DHA; 1,2-diacylglycerol-LD-TAG pool; (4Z,7Z,10Z,13Z,16Z)-DPA; dihomo-gamma-linolenate; omega-3-arachidonic acid; elaidate; glycogenin G4G7; Glycogen, Structure 4 (Glycogenin-1,6-{2[1,4-Glc], [1,4-Glc]}); palmitate; palmitolate; cerotic acid; histamine; margaric acid; lignocerate; (6Z,9Z)-octadecadienoic acid; gamma-linolenate; 2-lysolecithin pool; nervonic acid; stearate; oleate; PC-LD pool; Phytanate; pentadecylic acid; R Total; R Total 2 Position; R Total 3 Position; stearidonic acid; TAG-VLDL pool; (6Z,9Z,12Z,15Z,18Z,21Z)-THA; (9Z,12Z,15Z,18Z,21Z)-TPA; (6Z,9Z,12Z,15Z,18Z)-TPA; (9Z,12Z,15Z,18Z)-TTA; EPA; myristic acid; cis-vaccenic acid; cholesterol-ester pool; cholest-5-ene-3beta,7alpha,27-triol; 4-aminobutanal; CTP; dGMP; dGTP; glycerone; DHAP.

Boundary reactions, extracellular, enters the system: dTMP; dTTP; FAD; gamma-glutamyl-beta-cyanoalanine; uroporphyrinogen I; coproporphyrinogen I; gamma-glutamyl-3-aminopropiononitrile; GM2; GM1; PRPP; CDP; dTDP; L-3-cyanoalanine; antichymotrypsin; antitrypsin; apoA1; haptoglobin; chitobiose; Chenodeoxycholate; tauroursodeoxycholate; glycoursodeoxycholate; sulfochenodeoxycholate; glutathionyl-leukotriene C4; S-glutathionyl-2-4-dinitrobenzene; S-glutathionyl-ethacrynic acid; lithocholate; ursodeoxycholate; sulfotaurolithocholate; reverse triiodthyronine; spermine monoaldehyde; spermidine monoaldehyde 2; spermidine dialdehyde; spermidine monoaldehyde 1; maltononaose; 2,3-cyclic-UMP; 3-UMP; ceramide pool; alloxan; hepoxilin A3; cis-erucic acid; behenic acid; trans-4-hydroxy-L-proline; 3alpha,12alpha-dihydroxy-5beta-cholanate; taurodeoxycholate; FMN; SAH; L-cystathionine; kynurenine; quinolinate; 3-hydroxy-L-kynurenine; O-acetylcarnitine; O-propanoylcarnitine; (6Z,9Z)-octadecadienoylcarnitine; octadecenoylcarnitine(5); stearoylcarnitine; L-palmitoylcarnitine; palmitoleoyl-carnitine; 12(S)-HPETE; 15(S)-HPETE; SAM; O-Arachidonoyl Ethanolamine; 13(S)-HPODE; 5beta-cholestane-3alpha,7alpha,12alpha,24s,25-pentol; 15(S)-HETrE; 14,15-DiHETE; C12:0-Ethanolamide, Didecanoyl Ethanolamide; Dihomo-Gamma-Linolenoyl Ethanolamide; Docosahexaenoyl Ethanolamide; Docosatetraenoyl Ethanolamide (22:4, Delta 7, 10, 13, 16); Heptadecanoyl Thanolamide (C17:0); Hexadecenoyl Ethanolamide, C16:1-Ethanolamide (Delta 9); homogentisate; Linoleoyl Ethanolamide; Oleoyl Ethanolamide; 2-Linoleoylglycerophosphocholine; 2-Oleoylglycerophosphocholine; 2-Stearoylglycerophosphocholine; 1-Arachidonoyl-Glycero-3-Phosphocholine; 1-Docosahexaenoylglycerophosphocholine; 1-Eicosadienoylglycerophosphocholine (Delta 11,14); 1-Eicosatrienoylglycerophosphocholine (Delta 11, 14, 17); 1-Heptadecanoylglycerophosphocholine; 1-Linoleoylglycerophosphocholine (Delta 9,12); 1-Myristoylglycerophosphocholine; 1-Pentadecanoylglycerophosphocholine, Sn1-Lpc (15:0); 1-Octadeca-Trienoylglycerophosphocholine, Sn1-Lpc (18:3, Delta 9, 12, 15); 1-Octadeca-Trienoylglycerophosphocholine, Sn1-Lpc (18:3, Delta 6, 9, 12); 1-Nonadecanoylglycerophosphocholine, Sn1-Lpc (19:0); 1-Eicosenoylglycerophosphocholine (Delta 11) ,Sn1-Lpc (20:1); 1-Dihomo-Linolenoylglycerophosphocholine (20:3, Delta 8, 11, 14), Lysopc A C20:3; 1-Eicosatetraenoylglycerophosphocholine (Delta 8, 11, 14, 17), Sn1-Lpc (20:4); 1-Eicosapentenoylglycerophosphocholine (Delta 5, 8, 11, 14, 17), Sn1-Lpc (20:5); 1-Docosatetraenoylglycerophosphocholine (Delta 7, 10, 13, 16), Sn1-Lpc (22:4); 1-Docosapentenoylglycerophosphocholine (Delta 7, 10, 13, 16, 19), Sn1-Lpc (22:5)-W3; 1-Docosapentenoylglycerophosphocholine (Delta 4, 7, 10, 13, 16), Sn1-Lpc (22:5)-W6; 1-Docosahexenoylglycerophosphocholine (Delta 4, 7, 10, 13, 16, 19), Sn1-Lpc (22:6); 1-Lignocericylglycerophosphocholine (24:0), Lysopc A C24; 1-Oleoylglycerophosphocholine (Delta 9); 1-Palmitoylglycerophosphocholine; 1-Palmitoleoylglycerophosphocholine (Delta 9); 1-Stearoylglycerophosphocholine; L-hydroxylysine; 1-Didecanoylglycerophosphoethanolamine (C12:0 Pe); 1-Tridecanoylglycerophosphoethanolamine (C13:0 Pe); 1-Myristoylglycerophosphoethanolamine (C14:0 Pe); 1-Pentadecanoylglycerophosphoethanolamine (C15:0 Pe); 1-Hexadecenoylglycerophosphoethanolamine (C16:1 Pe, Delta 9); 1-Heptadecanoylglycerophosphoethanolamine (C17:0 Pe); 1-Eicosatrienoylglycerophosphoethanolamine (Delta 11, 14, 17), Lpe (20:3); 1-Docosatetraenoyglycerophosphoethanolamine (22:4, Delta 7, 10, 13, 16); 1-Docosahexenoylglyceroethanolamine (Delta 4, 7, 10, 13, 16, 19), Lpe (22:6); 2-Linoleoylglycerophosphoethanolamine; 1-Arachidonoyl-Sn-Glycero-3-Phosphoethanolamine; 1-Dihomo-Linolenoylglycerophosphoethanolamine (20:3, Delta 8, 11, 14); 1-Linoleoylglycerophosphoethanolamine (Delta 9,12); Pentadecanoyl Thanolamide (C15:0); 1-Oleoylglycerophosphoethanolamine (Delta 9); 1-Palmitoylglycerophosphoethanolamine; 1-Stearoylglycerophosphoethanolamine; Palmitoylethanolamide; Sm (D18:0/24:1), Sphingomyelin; Sm (D18:1/14:0), Sphingomyelin; Sm (D18:1/15:0), Sphingomyelin; Sm (D18:1/16:0), Sphingomyelin; Sm (D18:1/16:1), Sphingomyelin; Sm (D18:1/17:0), Sphingomyelin; Sm (D18:1/18:0), Sphingomyelin; Sm (D18:1/18:1), Sphingomyelin; Sm (D18:1/20:0), Sphingomyelin; Sm (D18:1/20:1), Sphingomyelin; Sm (D18:1/21:0), Sphingomyelin; Sm (D18:1/22:0), Sphingomyelin; Sm (D18:1/22:1), Sphingomyelin; Sm (D18:1/23:0), Sphingomyelin; Sm (D18:0/24:0), Sphingomyelin; Sm (D18:0/25:0), Sphingomyelin; Stearoyl Ethanolamide; C14:0-Ethanolamide, Tetradecanoyl Ethanolamide; Tridecanoyl Thanolamide (C13:0); urocanate; 1-Vaccenoyl-Cholesterol, Cholesterol-Ester (18:1, Delta 11); 1-Linoleoyl-Cholesterol, Cholesterol-Ester (18:2, Delta 9, 12); 1-Gamma-Linolenoyl-Cholesterol, Cholesterol-Ester (18:3, Delta 6, 9, 12); Cholesteryl Arachidonate, Cholesterol-Ester (20:4, Delta 5,8,11,14); 1-Timnodnoyl-Cholesterol, Cholesterol-Ester (20:5, Delta 5,8,11,14,17); Cholesteryl Docosahexanoate, Cholesterol-Ester (22:6, Delta 4,7,10,13,16,19); cis-gondoic acid; lauric acid; (9E)-tetradecenoic acid; hippurate.

Boundary reactions, extracellular, enters the system: P-Cresol; SM pool; N-acetylgalactosamine; N-acetylneuraminate; phosphatidate-LD-TAG pool; 3alpha,7alpha-dihydroxy-5beta-cholestanate; 3alpha,7alpha,12alpha-trihydroxy-5beta-cholestanate; 5beta-cholestane-3alpha,7alpha,26-triol; 7alpha-hydroxycholest-4-en-3-one; 7alpha,12alpha-dihydroxycholest-4-en-3-one; 7-Ketolithocholate; 2-oxobutyrate; PPi; NH4+; putrescine; spermidine; phenylpyruvate; tyramine; 2-hydroxyphenylacetate; succinate semialdehyde; (18R)-HEPE; 5(S)-HEPE; 5,15-DiHETE; 15-deoxy-prostaglandin J2; 11-dehydro-thromboxane B2; tryptamine; N-methylsalsolinol; N-methylhistamine; 1,3-diaminopropane; sphingosine; hexadecenoylcarnitine(9); 5,10-methylene-THF; protoporphyrin; quinonoid dihydrobiopterin; selenomethionine; N1-acetylspermidine; calcitriol; cocaine; Dopamine-4-O-Glucuronide; Dopamine-3-O-Glucuronide; 5-S-glutathionyl-dopamine; GD3; glucosylceramide pool; GM3; GD2; GD1a; 12-Dehydrocholic acid; 12-Oxodeoxycholic acid; 12oxo-3alpha,7alpha-Dihydroxy-5beta-cholan-24-oic acid; 3-Dehydrochenodeoxychollyc acid; 7oxo-3alpha-hydroxy-5beta-cholan-24-oic acid; 3-Dehydrocholic acid; 3oxo-7alpha,12alpha-Dihydroxy-5beta-cholan-24-oic acid; 3-dehydro-Deoxycholate; 3-dehydro-Lithocholate; 7-Dehydrochenodeoxycholic acid; 7oxo-3alpha-hydroxy-5beta-cholan-24-oic acid; 7-Dehydrocholic acid; 7-Oxodeoxycholic acid; 7oxo-3alpha,12alpha-Dihydroxy-5beta-cholan-24-oic acid; Cholic acid-24glucuronide, CA-24G; Cholic acid 3-sulfate; Chenodeoxycholic acid-24glucuronide, CDCA-24G; Chenodeoxycholic acid-3glucuronide, CDCA-3G; Coprostanol; Deoxycholic acid-24glucuronide, CDA-24G; Deoxycholic acid-3glucuronide, CDA-3G; Deoxycholic acid 3-sulfate; Glycocholic acid 3-sulfate; Glycochenodeoxycholic acid 3-sulfate; Glycodeoxycholic acid 3-sulfate; Glycoursodeoxycholic acid 3-sulfate; Hyocholic acid-24glucuronide, HCA-24G; Hyocholic acid-6glucuronide, HCA-6G; Hyodeoxycholic acid-24glucuronide, HDCA-24G; Hyodeoxycholic acid-6glucuronide, HDCA-6G; Hyocholic acid; gamma-Muricholate; Isochenodeoxycholic acid; 3beta,7alpha-Dihydroxy-5beta-cholanic acid; Isochenodeoxycholic acid; 3beta,7alpha,12alpha-Trihydroxy-5beta-cholanic acid; Lithocholic acid-24glucuronide, CDCA-24G; Lithocholic acid-3glucuronide, CDCA-3G; Lithocholic acid 3-sulfate; Taurocholic acid 3-sulfate; Taurochenodeoxycholic acid 3-sulfate; Taurodeoxycholic acid 3-sulfate; Taurohyocholic acid; N-(3alpha,6alpha,7alpha-Trihydroxy-5beta-cholan-24-oyl)taurine; Tauroursodeoxycholic acid 3-sulfate; Ursocholic acid; 3alpha,7beta,12alpha-Trihydroxy-5beta-cholan-24-oic acid; 3alpha,7beta,12alpha-Trihydroxy-5beta-cholanic acid; 7beta-Hydroxyisocholic acid; 7-Epicholic acid; Ursodeoxycholic acid 3-sulfate; 2-hydroxy-atorvastatin-acid / ortho-hydroxy-atorvastatin acid; 2-hydroxy-atorvastatin-lactone / ortho-hydroxy-atorvastatin lactone; 3'-alpha,5'beta-dihydroxy-pravastatin / 3'-alpha5'beta6'beta-trihydroxy pravastatin; 3'-S-hydroxy-pravastatin; 3'-S-hydroxy-pravastatin-tetranor; 3-alpha-iso-pravastatin; 4-hydroxy-atorvastatin-acid / para-hydroxy-atorvastatin acid; 4-hydroxy-atorvastatin-lactone / para-hydroxy-atorvastatin lactone; 3-keto-5,6,-dihydroxy-pravastatin; 5,6-epoxy-3-alpha-iso-pravastatin; 6-epipravastatin; 7-hydroxy-3-alpha-iso-pravastatin; acetaminophen/paracetamol; Acetaminophen glucuronide; acetaminophen-glutathione-conjugate; allopurinol; atorvastatin-acid; atorvastatin-lactone; cerivastatin; cerivastatin-M1; cerivastatin-M23; cerivastatin-M24; cyclosporine; desacyl dehydro-pravastatin; fluvastatin; ibuprofen-R; Losartan; lovastatin lactone form; Midazolam; acetaminophen-mercapturate-conjugate/N-acetyl-cysteine-acetaminophen; N-desmethyl-rosuvastatin; acid metabolite of nifedipine; pitavastatin; pravastatin; pravastatin glucuronide; rosuvastatin; rosuvastatin-5S-lactone; simvastatin lactone form; sulphate-conjugate-acetaminophen; Tacrolimus; triol metabolite of pravastatin; TAG-chylomicron pool; 1,2-diacylglycerol-chylomicron pool; fatty acid-chylomicron pool; 1-acylglycerol-chylomicron pool; 1-acylglycerol-VLDL pool; (10Z)-heptadecenoic acid; (11Z,14Z)-eicosadienoic acid; (11Z,14Z,17Z)-eicosatrienoic acid; (13Z)-eicosenoic acid; (13Z)-octadecenoic acid; (13Z,16Z)-docosadienoic acid; (7Z)-octadecenoic acid; (7Z)-tetradecenoic acid; 10,13,16,19-docosatetraenoic acid; 10,13,16-docosatriynoic acid; 12,15,18,21-tetracosatetraenoic acid; 13,16,19-docosatrienoic acid; 7-palmitoleic acid; 8,11-eicosadienoic acid; 9-eicosenoic acid; 9-heptadecylenic acid; cis-cetoleic acid; henicosanoic acid; mead acid; nonadecylic acid; physeteric acid; tricosanoic acid.

Boundary reactions, extracellular, enters the system: tridecylic acid; ximenic acid; carbonate; maltoheptaose; maltohexaose; maltopentaose; maltotetraose; guanidine; fatty acid-LD-PE pool.

Boundary reactions, lysosome, enters the system: cholesterol-ester pool.